AGORA2 Streptococcus agalactiae GB00557: Ubiquinone and other terpenoid-quinone biosynthesis
Organism: Streptococcus agalactiae GB00557
20 reactions and 2 genes.

reaction | equation | compartment | EC | gene rule | PMID
CHRPL: Chorismate pyruvate lyase | chorismate -> 4-hydroxybenzoate + Pyruvate | cytosol | 4.1.3.40 | - | -
HBZOPT: Hydroxybenzoate octaprenyltransferase | 4-hydroxybenzoate + all-trans-Octaprenyl diphosphate -> 3-Octaprenyl-4-hydroxybenzoate + Diphosphate | cytosol | 2.5.1.39 | - | -
OPHBDC: Octaprenyl-hydroxybenzoate decarboxylase | 3-Octaprenyl-4-hydroxybenzoate + proton -> 2-Octaprenylphenol + Carbon dioxide | cytosol | 4.1.1.- | - | -
OPHHX3: 2-Octaprenylphenol hydroxylase (anaerobic) | 2-Octaprenylphenol + 2 ATP + 3 Water + Nicotinamide adenine dinucleotide -> 2-Octaprenyl-6-hydroxyphenol + 2 ADP + 3 proton + Nicotinamide adenine dinucleotide - reduced + 2 hydrogenphosphate | cytosol | - | - | -
OHPHM: 2-octaprenyl-6-hydroxyphenol methylase | 2-Octaprenyl-6-hydroxyphenol + S-Adenosyl-L-methionine -> 2-Octaprenyl-6-methoxyphenol + S-Adenosyl-L-homocysteine + proton | cytosol | 2.1.1.222, 2.1.1.64 | - | -
OMPHHX3: 2-octaprenyl-6-methoxyphenol hydroxylase (anaerobic) | 2-Octaprenyl-6-methoxyphenol + 2 ATP + 3 Water + Nicotinamide adenine dinucleotide -> 2-Octaprenyl-6-methoxy-1,4-benzoquinol + 2 ADP + 3 proton + Nicotinamide adenine dinucleotide - reduced + 2 hydrogenphosphate | cytosol | 1.14.13.- | - | -
OMBZLM: 2-Octaprenyl-6-methoxy-benzoquinol methylase | 2-Octaprenyl-6-methoxy-1,4-benzoquinol + S-Adenosyl-L-methionine -> 2-Octaprenyl-3-methyl-6-methoxy- 1,4-benzoquinol + S-Adenosyl-L-homocysteine + proton | cytosol | 2.1.1.201 | - | -
OMMBLHX3: 2-Octaprenyl-3-methyl-6-methoxy-1,4-benzoquinol hydroxylase (anaerobic) | 2-Octaprenyl-3-methyl-6-methoxy- 1,4-benzoquinol + 2 ATP + 3 Water + Nicotinamide adenine dinucleotide -> 2-Octaprenyl-3-methyl-5-hydroxy-6-methoxy-1,4-benzoquinol + 2 ADP + 3 proton + Nicotinamide adenine dinucleotide - reduced + 2 hydrogenphosphate | cytosol | 1.14.13.- | - | -
DMQMT: 3-Dimethylubiquinonol 3-methyltransferase | 2-Octaprenyl-3-methyl-5-hydroxy-6-methoxy-1,4-benzoquinol + S-Adenosyl-L-methionine -> S-Adenosyl-L-homocysteine + proton + Ubiquinol-8 | cytosol | 2.1.1.64 | - | -
AMMQT7rev: S-adenosylmethione:2-demthylmenaquinone methyltransferase (menaquinone 7), reversed | S-Adenosyl-L-homocysteine + proton + Menaquinone 7 -> 2-Demethylmenaquinone 7 + S-Adenosyl-L-methionine | cytosol | 2.1.1.163 | - | -
DHNAOT7: 1,4-dihydroxy-2-naphthoate polyprenyltransferase | 2-Demethylmenaquinone 7 + Carbon dioxide + Nicotinamide adenine dinucleotide - reduced + Diphosphate -> 1,4-Dihydroxy-2-naphthoate + all-trans-Heptaprenyl diphosphate + Nicotinamide adenine dinucleotide | cytosol | 2.5.1.74 | - | -
DHNAOPT: 1,4-dihydroxy-2-naphthoate octaprenyltransferase (EC 2.5.1.74) | 1,4-Dihydroxy-2-naphthoate + Phytyl diphosphate <-> Carbon dioxide + Demethylphylloquinone + proton + Diphosphate | cytosol | 2.5.1.74 | QOR44_RS08485 | -
DHNAOT: 1,4-dihydroxy-2-naphthoate octaprenyltransferase | 1,4-Dihydroxy-2-naphthoate + all-trans-Octaprenyl diphosphate -> 2-Demethylmenaquinone 8 + Carbon dioxide + proton + Diphosphate | cytosol | - | 1154920.3.1565.peg | -
AMMQT8: S-adenosylmethione:2-demthylmenaquinone methyltransferase (menaquinone 8) | 2-Demethylmenaquinone 8 + S-Adenosyl-L-methionine -> S-Adenosyl-L-homocysteine + proton + Menaquinone 8 | cytosol | - | - | -
DHNAOT4: 1,4-dihydroxy-2-naphthoate octaprenyltransferase | 1,4-Dihydroxy-2-naphthoate + proton + all-trans-Octaprenyl diphosphate -> 2-Demethylmenaquinol 8 + Carbon dioxide + Diphosphate | cytosol | 2.5.1.74 | QOR44_RS08485 | -
2S6HCC: 2 succinyl 6 hydroxy 2 4 cyclohexadiene 1 carboxylate synthase | 2-Oxoglutarate + proton + Isochorismate <-> 2-Succinyl-6-hydroxy-2,4-cyclohexadiene-1-carboxylate + Carbon dioxide + Pyruvate | cytosol | 4.2.99.20, 2.2.1.9 | - | -
SUCBZS: O-succinylbenzoate-CoA synthase | 2-Succinyl-6-hydroxy-2,4-cyclohexadiene-1-carboxylate -> Water + o-Succinylbenzoate | cytosol | 4.2.1.- | - | -
SUCBZL: o-succinylbenzoate-CoA ligase | ATP + Coenzyme A + o-Succinylbenzoate -> AMP + Diphosphate + O-Succinylbenzoyl-CoA | cytosol | 6.2.1.26 | - | -
NPHS: naphthoate synthase | O-Succinylbenzoyl-CoA -> Coenzyme A + 1,4-Dihydroxy-2-naphthoate | cytosol | 4.1.3.36 | - | -
ICHORS: isochorismate synthase | chorismate <-> Isochorismate | cytosol | 5.4.99.6 | - | -

Genes: QOR44_RS08485, 1154920.3.1565.peg